Selenocompound metabolism in Olsenella sp. An188 (metagenomic species pangenome msp_1528)
Subsystem of Gut microbiome atlas model msp_1528, a genome-scale metabolic model of Olsenella sp. An188 (metagenomic species pangenome msp_1528). It holds 3 reactions.
The model file names no subsystems; reactions are grouped by the subsystem or pathway that their identifiers have in BiGG, VMH, KEGG or MetaCyc, so a group may be only a fragment of its pathway.

1. Selenocystathionine L-homocysteine-lyase (deaminating) (rxn03379), EC 4.4.1.8
   H2O + Selenocystathionine → NH3 + Pyruvate + Selenohomocysteine  (cytosol)

2. Hydrogen selenide:NADP+ oxidoreductase (rxn11571), EC 1.8.1.-
   3 NADPH + 3 H+ + Selenite → 3 H2O + 3 NADP + Selenide  (cytosol)

3. ATP:selenide, water phosphotransferase (rxn02569), EC 2.7.9.3
   H2O + ATP + Selenide ⇌ Phosphate + AMP + 2 H+ + Selenophosphate  (cytosol)